AGORA2 Mycobacterium abscessus 4S 0726 RB: Nucleotide interconversion
Organism: Mycobacterium abscessus 4S 0726 RB
51 reactions and 35 genes.
Reactions are grouped by the subsystem they have in other AGORA2 strains.

reaction | equation | compartment | EC | gene rule | PMID
Adenylate Kinase | AMP + ATP <-> 2 ADP | cytoplasm | 2.7.4.3 | 1001727.3.3101_17.peg | -
adenylate kinase (Inorganic triphosphate) | AMP + triphosphate(5-) <-> ADP + Diphosphate | cytoplasm | 2.7.4.3 | HK00_RS08080 | -
Adentylate Kinase (GTP) | AMP + GTP <-> ADP + GDP | cytoplasm | 2.7.4.10, 2.7.4.4 | 1001727.3.3101_17.peg | -
Adenylate Cyclase | ATP -> 3,5-cyclic AMP(1-) + Diphosphate | cytoplasm | 4.6.1.1 | HK00_RS00360 or HK00_RS04350 or HK00_RS18850 or HK00_RS03105 or HK00_RS03105 or HK00_RS00360 or HK00_RS04350 or HK00_RS18850 | -
Adenosine Kinase | Adenosine + ATP -> ADP + AMP + H+ | cytoplasm | 2.7.1.20, 2.7.1.74 | HK00_RS16895 | -
ADPribose Diphosphatase | ADPribose + H2O -> AMP + 2 H+ + alpha-D-Ribose 5-phosphate | cytoplasm | 3.6.1.13 | HK00_RS15195 | -
Adenylosuccinate Synthase | L-aspartate + GTP + IMP -> N6-(1,2-Dicarboxyethyl)-AMP + GDP + 2 H+ + phosphate | cytoplasm | 6.3.4.4 | 1001727.3.3612.peg | -
3, 5-Bisphosphate Nucleotidase | H2O + adenosine 3,5-bismonophosphate(4-) -> AMP + phosphate | cytoplasm | 3.1.3.7, 3.1.3.97 | - | -
Cytidylate Kinase (CMP) | ATP + CMP <-> ADP + CDP | cytoplasm | 2.7.4.14, 2.7.4.25 | HK00_RS15165 | -
adenylate kinase (CTP) | AMP + CTP <-> ADP + CDP | cytoplasm | - | 1001727.3.3101_17.peg | -
Nucleoside-Diphosphate Kinase (ATP:CDP) | ATP + CDP <-> ADP + CTP | cytoplasm | 2.7.4.6 | HK00_RS18100 | -
Ribonucleoside-Diphosphate Reductase (CDP) | CDP + Reduced thioredoxin -> dCDP + H2O + Oxidized thioredoxin | cytoplasm | 1.17.4.1 | HK00_RS10160 and HK00_RS10110 and HK00_RS10105 | -
adenylate kinase (dCTP) | AMP + dCTP <-> ADP + dCDP | cytoplasm | - | 1001727.3.3101_17.peg | -
Cytidylate Kinase (dCMP) | ATP + dCMP <-> ADP + dCDP | cytoplasm | 2.7.4.13, 2.7.4.14, 2.7.4.25 | HK00_RS15165 | -
Nucleoside-Diphosphate Kinase (ATP:dCDP) | ATP + dCDP <-> ADP + dCTP | cytoplasm | 2.7.4.6 | HK00_RS18100 | -
Deoxyadenosine Deaminase | 2-deoxyadenosine + H2O + H+ -> Deoxyinosine + Ammonium | cytoplasm | 3.5.4.4 | HK00_RS08615 | -
Deoxyguanylate Kinase (dGMP:ATP) | ATP + dGMP <-> ADP + dGDP | cytoplasm | 2.7.4.12, 2.7.4.13, 2.7.4.8 | HK00_RS13040 | -
adenylate kinase (dGTP) | AMP + dGTP <-> ADP + dGDP | cytoplasm | - | 1001727.3.3101_17.peg | -
Nucleoside-Diphosphate Kinase (ATP:dGDP) | ATP + dGDP <-> ADP + dGTP | cytoplasm | 2.7.4.6 | HK00_RS18100 | -
Deoxyuridine Phosphorylase | Deoxyuridine + phosphate <-> 2-Deoxy-D-ribose 1-phosphate + uracil | cytoplasm | 2.4.2.1, 2.4.2.2, 2.4.2.3, 2.4.2.4 | HK00_RS08665 | -
Guanosine ribohydrolase | Guanosine + H2O -> Guanine + D-ribose | cytoplasm | 3.2.2.1 | HK00_RS08410 | -
IMP Dehydrogenase | H2O + IMP + NAD+ -> H+ + NADH + Xanthosine 5-phosphate | cytoplasm | 1.1.1.205 | 1001727.3.3034_19.peg | -
GMP Synthase | ATP + L-glutamine + H2O + Xanthosine 5-phosphate -> AMP + L-glutamate + GMP + 2 H+ + Diphosphate | cytoplasm | 6.3.5.2 | 1001727.3.1661_17.peg or 1001727.3.3036_17.peg or 1001727.3.3037_17.peg | -
Guanylate Kinase (GMP:ATP) | ATP + GMP <-> ADP + GDP | cytoplasm | 2.7.4.8 | HK00_RS13040 | -
guanylate kinase (GMPdATP) | dATP + GMP <-> dADP + GDP | cytoplasm | 2.7.4.8 | HK00_RS13040 | -
adenylate kinase (dATP) | AMP + dATP <-> ADP + dADP | cytoplasm | - | 1001727.3.3101_17.peg | -
Nucleoside-Diphosphate Kinase (ATP:dADP) | ATP + dADP <-> ADP + dATP | cytoplasm | 2.7.4.6 | HK00_RS18100 | -
ATP:AMP Phosphotransferase Ec:2.7.4.11 | ATP + dAMP(2-) <-> ADP + dADP | cytoplasm | 2.7.4.11 | HK00_RS08080 | -
Inosine hydrolase | H2O + Inosine -> Hypoxanthine + D-ribose | cytoplasm | 3.2.2.8 | HK00_RS08410 | -
hypoxanthine dehydrogenase | H2O + Hypoxanthine + NAD+ -> H+ + NADH + Xanthine | cytoplasm | 1.17.1.4 | HK00_RS12525 or HK00_RS12520 or HK00_RS12525 | -
Purine-Nucleoside Phosphorylase (Xanthosine) | phosphate + xanthosine <-> alpha-D-Ribose 1-phosphate + Xanthine | cytoplasm | 2.4.2.-, 2.4.2.1 | HK00_RS08665 | -
Purine-Nucleoside Phosphorylase (Adenosine) | Adenosine + phosphate <-> Adenine + alpha-D-Ribose 1-phosphate | cytoplasm | 2.4.2.1 | HK00_RS08665 | -
Nucleoside-Diphosphate Kinase (ATP:GDP) | ATP + GDP <-> ADP + GTP | cytoplasm | 2.7.4.6 | HK00_RS18100 | -
Nucleoside-Diphosphate Kinase (ATP:UDP) | ATP + UDP <-> ADP + UTP | cytoplasm | 2.7.4.6 | 1001727.3.1004_16.peg | -
CTP Synthase (NH3) | ATP + Ammonium + UTP -> ADP + CTP + 2 H+ + phosphate | cytoplasm | 6.3.4.2 | HK00_RS15200 | -
Uridine triphosphate:AMP phosphotransferase | AMP + UTP <-> ADP + UDP | cytoplasm | 2.7.4.10 | 1001727.3.3101_17.peg | -
Ribonucleoside-Diphosphate Reductase (ADP) | ADP + Reduced thioredoxin -> dADP + H2O + Oxidized thioredoxin | cytoplasm | 1.17.4.1 | HK00_RS10105 and HK00_RS10110 and HK00_RS10160 | -
Ribonucleoside-Diphosphate Reductase (GDP) | GDP + Reduced thioredoxin -> dGDP + H2O + Oxidized thioredoxin | cytoplasm | 1.17.4.1 | HK00_RS10105 and HK00_RS10110 and HK00_RS10160 | -
Ribonucleoside-Diphosphate Reductase (UDP) | Reduced thioredoxin + UDP -> dUDP + H2O + Oxidized thioredoxin | cytoplasm | 1.17.4.1 | HK00_RS10160 and HK00_RS10105 and HK00_RS10110 | -
adenylate kinase (dUTP) | AMP + dUTP <-> ADP + dUDP | cytoplasm | - | 1001727.3.3101_17.peg | -
Nucleoside-Diphosphate Kinase (ATP:dUDP) | ATP + dUDP <-> ADP + dUTP | cytoplasm | 2.7.4.6 | HK00_RS18100 | -
Sulfate Adenylyltransferase | ATP + H+ + sulfate -> 5-adenylyl sulfate(2-) + Diphosphate | cytoplasm | 2.7.7.4 | 1001727.3.1062_9.peg or 1001727.3.1063_10.peg or 1001727.3.3503_10.peg or 1001727.3.3504_9.peg or 1001727.3.943_9.peg or 1001727.3.944_10.peg | -
Adenylyl-Sulfate Kinase | 5-adenylyl sulfate(2-) + ATP -> ADP + H+ + Phosphoadenosine phosphosulfate | cytoplasm | 2.7.1.25 | 1001727.3.3504_9.peg or 1001727.3.943_9.peg | -
Thymidylate Synthase | dUMP + 5,10-Methylenetetrahydrofolate -> 7,8-Dihydrofolate + dTMP | cytoplasm | 2.1.1.45 | 1001727.3.2326_20.peg | -
DTMP Kinase | ATP + dTMP -> ADP + dTDP | cytoplasm | 2.7.4.12, 2.7.4.13, 2.7.4.9 | HK00_RS08990 | -
adenylate kinase (dTTP) | AMP + dTTP <-> ADP + dTDP | cytoplasm | - | 1001727.3.3101_17.peg | -
Nucleoside-Diphosphate Kinase (ATP:dTDP) | ATP + dTDP <-> ADP + dTTP | cytoplasm | 2.7.4.6 | HK00_RS18100 | -
uridylate kinase (UMP) | ATP + UMP -> ADP + UDP | cytoplasm | 2.7.4.22 | 1001727.3.2427_15.peg | -
Xanthosine hydrolase | H2O + xanthosine -> D-ribose + Xanthine | cytoplasm | 3.2.2.8 | HK00_RS08410 | -
ITPcytidine 5-phosphotransferase | Cytidine + ITP(3-) -> CMP + H+ + IDP(3-) | cytoplasm | 2.7.4.14 | HK00_RS15165 | -
Nucleoside-Diphosphate Kinase (ATP:IDP) | ATP + IDP(3-) <-> ADP + ITP(3-) | cytoplasm | 2.7.4.6 | HK00_RS18100 | -

Genes: 1001727.3.3101_17.peg, HK00_RS08080, HK00_RS00360, HK00_RS04350, HK00_RS18850, HK00_RS03105, HK00_RS16895, HK00_RS15195, 1001727.3.3504_9.peg, 1001727.3.943_9.peg, 1001727.3.3612.peg, HK00_RS15200, HK00_RS15165, HK00_RS08615, HK00_RS13040, HK00_RS08990, HK00_RS08665, 1001727.3.1661_17.peg, 1001727.3.3036_17.peg, 1001727.3.3037_17.peg, HK00_RS08410, HK00_RS12525, HK00_RS12520, 1001727.3.3034_19.peg, HK00_RS18100, 1001727.3.1004_16.peg, HK00_RS10105, HK00_RS10110, HK00_RS10160, 1001727.3.1062_9.peg, 1001727.3.1063_10.peg, 1001727.3.3503_10.peg, 1001727.3.944_10.peg, 1001727.3.2326_20.peg, 1001727.3.2427_15.peg